Terpenoid backbone biosynthesis in Lactococcus lactis subsp. lactis (strain KF147)
Subsystem of Path2Models BMID000000141662, a genome-scale metabolic model of Lactococcus lactis subsp. lactis (strain KF147). It holds 14 reactions and 14 genes.
The model assigns no subsystems; reactions are grouped by the KEGG pathway of their KEGG reaction, so a group may be only a fragment of its pathway. Arrows are two-way because the pipeline did not curate directions.

reaction | equation | compartment | EC | gene rule | PMID
MNXR2982_i: acetyl-CoA:acetoacetyl-CoA C-acetyltransferase (thioester-hydrolysing, carboxymethyl-forming) | H(+) + CoA + (3S)-3-hydroxy-3-methylglutaryl-CoA(5-) <-> acetoacetyl-CoA(4-) + H2O + acetyl-CoA(4-) | intracellular | 2.3.3.10, 4.1.3.5 | LLKF_1696 | -
MNXR341_i: Acetyl-CoA:acetyl-CoA C-acetyltransferase | CoA + acetoacetyl-CoA(4-) <-> 2 acetyl-CoA(4-) | intracellular | 2.3.1.16, 2.3.1.9 | LLKF_1695 or LLKF_1956 | -
MNXR1819_i: 1-Deoxy-D-xylulose-5-phosphate pyruvate-lyase (carboxylating) | H(+) + pyruvate + D-glyceraldehyde 3-phosphate <-> CO(2) + 1-deoxy-D-xylulose 5-phosphate(2-) | intracellular | 2.2.1.7 | LLKF_1832 | -
MNXR55296_i: ATP:(R)-5-diphosphomevalonate carboxy-lyase (adding ATP; isopentenyl-diphosphate-forming) | H(+) + CO(2) + ADP + Isopentenyl diphosphate + phosphate <-> ATP + (R)-Mevalonate-5-diphosphate | intracellular | 4.1.1.33 | LLKF_0457 | -
MNXR55839_i: ATP:(R)-5-phosphomevalonate phosphotransferase | (R)-Mevalonate-5-diphosphate + ADP <-> H(+) + ATP + (R)-5-phosphonatomevalonate(3-) | intracellular | 2.7.4.2 | LLKF_0458 | -
MNXR3507_i: ATP:(R)-mevalonate 5-phosphotransferase | H(+) + (R)-5-phosphonatomevalonate(3-) + ADP <-> ATP + (R)-mevalonate | intracellular | 2.7.1.36 | LLKF_0456 | -
MNXR14942_i: (R)-Mevalonate:NAD+ oxidoreductase (CoA-acetylating) | 2 H(+) + 2 NADH(2-) + (3S)-3-hydroxy-3-methylglutaryl-CoA(5-) <-> CoA + (R)-mevalonate + 2 NAD(+) | intracellular | 1.1.1.88 | LLKF_1694 | -
MNXR2981_i: (R)-Mevalonate:NADP+ oxidoreductase (CoA acylating) | 2 H(+) + (3S)-3-hydroxy-3-methylglutaryl-CoA(5-) + 2 NADPH <-> CoA + (R)-mevalonate + 2 NADP(+) | intracellular | 1.1.1.34 | LLKF_1694 | -
MNXR55657_i: Isopentenyl-diphosphate delta3-delta2-isomerase | Dimethylallyl diphosphate <-> Isopentenyl diphosphate | intracellular | 5.3.3.2 | LLKF_0459 | -
MNXR55238_i: GPPSYN-RXN | Dimethylallyl diphosphate + Isopentenyl diphosphate <-> Geranyl diphosphate + diphosphate(3-) | intracellular | 2.5.1.1, 2.5.1.10, 2.5.1.29 | LLKF_0877 | -
MNXR55607_i: Geranyl-diphosphate:isopentenyl-diphosphate geranyltrans-transferase | Geranyl diphosphate + Isopentenyl diphosphate <-> diphosphate(3-) + Farnesyl diphosphate | intracellular | 2.5.1.1, 2.5.1.10, 2.5.1.29 | LLKF_0877 | -
MNXR55990_i: (2E,6E)-farnesyl-diphosphate:isopentenyl-diphosphate cistransferase (adding 8 isopentenyl units) | Farnesyl diphosphate + 8 Isopentenyl diphosphate <-> 8 diphosphate(3-) + Undecaprenyl diphosphate | intracellular | 2.5.1.31 | LLKF_2380 | -
MNXR55435_i: trans,trans-Farnesyl-diphosphate:isopentenyl-diphosphate farnesyltranstransferase | Farnesyl diphosphate + Isopentenyl diphosphate <-> diphosphate(3-) + Geranylgeranyl diphosphate | intracellular | 2.5.1.29 | LLKF_0877 | -
MNXR57009_i: (2E,6E)-farnesyl-diphosphate:isopentenyl-diphosphate farnesyltranstransferase (adding 4 isopentenyl units) | Farnesyl diphosphate + 4 Isopentenyl diphosphate <-> 4 diphosphate(3-) + all-trans-Heptaprenyl diphosphate | intracellular | 2.5.1.30 | LLKF_0178 or LLKF_1432 or LLKF_1433 | -

Genes: LLKF_1695, LLKF_1956, LLKF_1696, LLKF_1832, LLKF_0456, LLKF_1694, LLKF_0459, LLKF_0457, LLKF_0458, LLKF_0877, LLKF_2380, LLKF_0178, LLKF_1432, LLKF_1433